Lactobacillus plantarum EGD-AQ4 (Tjmoutinho/Lactobacillus): Ascorbate and aldarate metabolism
Organism: Lactiplantibacillus plantarum EGD-AQ4
4 reactions and 3 genes.
The model file names no subsystems; reactions are grouped by the subsystem or pathway that their identifiers have in BiGG, VMH, KEGG or MetaCyc, so a group may be only a fragment of its pathway.

1. galactarate hydro-lyase (5-dehydro-4-deoxy-D-glucarate-forming) (rxn03887_c), EC 4.2.1.42
   D-Mucic acid => H2O + 5-Dehydro-4-deoxy-D-glucarate  (cytosol)
   Genes: 1382301_._3_._peg_._2262

2. D-glucarate hydro-lyase (rxn07845_c), EC 4.2.1.40
   D-Glucarate => H2O + 2-Dehydro-3-deoxy-D-glucarate  (cytosol)
   Genes: 1382301_._3_._peg_._2452

3. D-Glucarate hydro-lyase (rxn01989_c), EC 4.2.1.40
   D-Glucarate => H2O + 5-Dehydro-4-deoxy-D-glucarate  (cytosol)
   Genes: 1382301_._3_._peg_._2452

4. rxn07493 (rxn07493_c), EC 2.7.7.-, 2.7.7.69
   Phosphate + H+ + GDP-L-galactose <=> GDP + L-Galactose 1-phosphate  (cytosol)
   Genes: 1382301_._3_._peg_._511

Genes: 1382301_._3_._peg_._2262, 1382301_._3_._peg_._2452, 1382301_._3_._peg_._511